SRR9275086.asm1 (Gibbons-Lab/2021_microbiome_course_data): Transport, Outer Membrane
Organism: an organism or community that the file does not name
18 reactions.
The model file names no subsystems; reactions are grouped by the subsystem or pathway that their identifiers have in BiGG, VMH, KEGG or MetaCyc, so a group may be only a fragment of its pathway.

1. 1,4-alpha-D-glucan transport via diffusion (extracellular to periplasm) irreversible (14GLUCANtexi), EC 2.4.1.161
   1,4-alpha-D-glucan [extracellular space] -> 1,4-alpha-D-glucan [periplasm]

2. 2 5 diketo D gluconate transport via diffusion  extracellular to periplasm (25DKGLCNtex)
   2,5-diketo-D-gluconate [extracellular space] <-> 2,5-diketo-D-gluconate [periplasm]

3. Ketogluconate transport via diffusion  extracellular to periplasm (2DHGLCNtex)
   2-Dehydro-D-gluconate [extracellular space] <-> 2-Dehydro-D-gluconate [periplasm]

4. Protocatechuate outher membrane transport (3_4DHBZt2)
   3,4-Dihydroxybenzoate [extracellular space] <-> 3,4-Dihydroxybenzoate [periplasm]

5. 4-Hydroxybenzoate transport (extracellular) (4HBZtex)
   4-Hydroxybenzoate [extracellular space] <-> 4-Hydroxybenzoate [periplasm]

6. L Carnosine transport via diffusion  extracellular to periplasm (CARNtex)
   L-Carnosine [extracellular space] <-> L-Carnosine [periplasm]

7. Cellulose export system (CELLex)
   Cellulose (n=4 repeating units) [periplasm] -> Cellulose (n=4 repeating units) [extracellular space]

8. Co transport via diffusion (extracellular to periplasm) (COt_1)
   Carbon monoxide [extracellular space] <-> Carbon monoxide [periplasm]
   Genes: none (spontaneous)

9. Creatine transport via diffusion  extracellular to periplasm (CREATtex)
   Creatine cytosol [extracellular space] <-> Creatine cytosol [periplasm]

10. Ferric-dicitrate transport via ton system (extracellular) (FE3DCITtonex)
   Fe(III)dicitrate [extracellular space] + H+ [periplasm] -> Fe(III)dicitrate [periplasm] + H+ [cytosol]

11. Fe-enterobactin transport via ton system (extracellular) (FEENTERtonex)
   Fe-enterobactin [extracellular space] + H+ [periplasm] -> Fe-enterobactin [periplasm] + H+ [cytosol]

12. Glutarate transport via diffusion  extracellular to periplasm (GLUTARtex)
   Glutarate [extracellular space] <-> Glutarate [periplasm]

13. MaltoseMaltotriose transport via diffusion (extracellular to periplasm) irreversible (MALTtexi)
   Maltose [extracellular space] -> Maltose [periplasm]

14. R 3 Hydroxy acid transport diffusion C101  extracellular to periplasm (RHA101tex)
   3 Hydroxy 4Z decenic acid [periplasm] <-> 3 Hydroxy 4Z decenic acid [extracellular space]

15. R 3 Hydroxy acid transport diffusion C80  extracellular to periplasm (RHA80tex)
   3 hydroxyoctanoic acid [periplasm] <-> 3 hydroxyoctanoic acid [extracellular space]

16. Salmochelin S4 Fe III transport via ton system extracellular (SALCHS4FEtonex)
   H+ [periplasm] + Salmochelin-S4-Fe-III [extracellular space] -> H+ [cytosol] + Salmochelin-S4-Fe-III [periplasm]

17. Trinitrotoluene transport via diffusion  extracellular to periplasm  irreversible (TNTtex)
   2 4 6 Trinitrotoluene [extracellular space] -> 2 4 6 Trinitrotoluene [periplasm]

18. Uridine transport via diffusion (extracellular to periplasm) (URItex)
   Uridine [extracellular space] <-> Uridine [periplasm]